# Nitrogen metabolism - Janthinobacterium sp. Marseille
KEGG pathway mms00910
Organism: Janthinobacterium sp. Marseille (Prokaryotes > Bacteria > Betaproteobacteria > Janthinobacterium)
Projected from a reference pathway through KEGG orthologs, so not all of it need apply to this organism.
Only part of this genome's gene assignments is listed here.
Class: Metabolism > Energy metabolism

The biological process of the nitrogen cycle is a complex interplay among different microorganisms catalyzing different reactions, where nitrogen is found in various oxidation states ranging from +5 in nitrate to -3 in ammonia. The core nitrogen cycle involves four reduction pathways and two oxidation pathways. Nitrogen fixation is the process of reducing atmospheric molecular nitrogen to ammonia, a biologically useful reduced form incorporated into amino acids and other vital compounds. The ability of fixing atmospheric nitrogen by the nitrogenase enzyme complex is present in restricted prokaryotes (diazotrophs). The other reduction pathways are assimilatory nitrate reduction and dissimilatory nitrate reduction both for conversion to ammonia, and denitrification. Denitrification is a respiration in which nitrate or nitrite is reduced as a terminal electron acceptor under low oxygen or anoxic conditions, producing gaseous nitrogen compounds (N2, NO and N2O) to the atmosphere. The two oxidation pathways are nitrification and anaerobic ammonium oxidation (anammox). Nitrification is the oxidation of ammonia (NH3) with oxygen into nitrite followed by the oxidation of nitrite into nitrate. The first step is performed by ammonia-oxidizing microorganisms (e.g., Nitrosomonas and Nitrosococcus) and the second step by nitrite-oxidizing microorganisms (e.g., Nitrobacter). Anammox is a biochemical process of oxidizing ammonium (NH4+) into dinitrogen gas (N2) using nitrite as an electron acceptor. It occurs in the anammoxosome, a membrane bound compartment inside the cytoplasm, of anammox bacteria (e.g., Planctomycetes).

Assimilatory nitrate reduction, nitrate => ammonia (module M00531, complete in this genome)
1) Nitrate <=> Nitrite. Nitrite + Acceptor + H2O <=> Nitrate + Reduced acceptor (R00798, EC 1.7.99.-). Catalysed by assimilatory nitrate reductase catalytic subunit: nasA (mma_0485).
2) Nitrite => Ammonia. Ammonia + 3 NAD+ + 2 H2O <=> Nitrite + 3 NADH + 3 H+ (R00787, EC 1.7.1.4). Catalysed by nitrite reductase [NAD(P)H] small subunit: nirD (mma_0484); nitrite reductase [NAD(P)H] large subunit: nirB (mma_0483). Alternatively: Ammonia + 3 NADP+ + 2 H2O <=> Nitrite + 3 NADPH + 3 H+ (R00789, EC 1.7.1.4). Catalysed by nitrite reductase [NAD(P)H] small subunit: nirD; nitrite reductase [NAD(P)H] large subunit: nirB.

Further reactions
Carbamoyl phosphate => Carbamate. ATP + Carbamate <=> ADP + Carbamoyl phosphate (R01395, EC 2.7.2.2). Catalysed by carbamate kinase: arcC1 (mma_1119), arcC2 (mma_3569).
L-Glutamate <=> Ammonia. L-Glutamate + NAD+ + H2O <=> 2-Oxoglutarate + Ammonia + NADH + H+ (R00243, EC 1.4.1.3). Catalysed by glutamate dehydrogenase (NAD(P)+): gdhA1 (mma_0278).
L-Glutamate <=> Ammonia. L-Glutamate + NADP+ + H2O <=> 2-Oxoglutarate + Ammonia + NADPH + H+ (R00248, EC 1.4.1.13, 1.4.1.3, 1.4.1.4). Catalysed by glutamate dehydrogenase (NAD(P)+): gdhA1; glutamate dehydrogenase (NADP+): gdhA2 (mma_1454); glutamate synthase (NADPH) large chain: gltB (mma_3301); glutamate synthase (NADPH) small chain: gltD (mma_3300).
L-Glutamine => L-Glutamate. 2 L-Glutamate + NADP+ <=> L-Glutamine + 2-Oxoglutarate + NADPH + H+ (R00114, EC 1.4.1.13). Catalysed by glutamate synthase (NADPH) large chain: gltB; glutamate synthase (NADPH) small chain: gltD.
CO2 => HCO3-. HCO3- + H+ <=> CO2 + H2O (R10092, EC 4.2.1.1). Catalysed by carbonic anhydrase: cynT1 (mma_2596), cynT2 (mma_2880).
Formamide => Ammonia + Formate. Formamide + H2O <=> Formate + Ammonia (R00524, EC 3.5.1.49). Catalysed by formamidase: fmdA (mma_1893).

Other genes on the map
nasF (mma_0480): nitrate transport system substrate-binding protein [K15576]
nasE (mma_0481): ABC-type nitrate transport system, permease component [K15577]
nasD (mma_0482): nitrate transport system ATP-binding protein [K15578; EC 7.3.2.4]

Modules complete in this genome
Assimilatory nitrate reduction, nitrate => ammonia (M00531)
